One subsystem of Path2Models BMID000000141060, a genome-scale metabolic model of Burkholderia pseudomallei (strain 668): 21 reactions and 48 genes.
The model assigns no subsystems; reactions are grouped by the KEGG pathway of their KEGG reaction, so a group may be only a fragment of its pathway. Arrows are two-way because the pipeline did not curate directions.

- 2 H(+) + H2O + N-carbamoyl-beta-alaninate <=> CO(2) + beta-alanine zwitterion + NH4(+) in the intracellular. N-Carbamoyl-beta-alanine amidohydrolase (EC 3.5.1.6), encoded by BURPS668_A1769.
- H(+) + diphosphate(3-) + AMP + (R)-pantothenate <=> beta-alanine zwitterion + ATP + (R)-pantoate in the intracellular. (R)-Pantoate:beta-alanine ligase (AMP-forming) (EC 6.3.2.1), encoded by BURPS668_1043 or MetaCyc_GJ9C_1042_MONOMER.
- H(+) + L-aspartate(1-) <=> CO(2) + beta-alanine zwitterion in the intracellular. L-aspartate 1-carboxy-lyase (beta-alanine-forming) (EC 4.1.1.11, 4.1.1.15), encoded by BURPS668_1042 or MetaCyc_GJ9C_1041_MONOMER.
- H2O + (R)-pantothenate <=> beta-alanine zwitterion + (R)-pantoate in the intracellular. Pantothenate amidohydrolase (EC 3.5.1.22), encoded by BURPS668_1043.
- H(+) + NADPH + 2-dehydropantoate <=> NADP(+) + (R)-pantoate in the intracellular. (R)-Pantoate:NADP+ 2-oxidoreductase (EC 1.1.1.169), encoded by BURPS668_0889 or BURPS668_0936 or BURPS668_2330 or MetaCyc_GJ9C_888_MONOMER or MetaCyc_GJ9C_935_MONOMER or MetaCyc_GJ9C_2324_MONOMER.
- H(+) + 2-acetyllactate + NADPH <=> NADP(+) + 2,3-dihydroxy-3-methylbutanoate in the intracellular. 2,3-Dihydroxy-3-methylbutanoate:NADP+ oxidoreductase (isomerizing) (EC 1.1.1.86), encoded by BURPS668_1276 or BURPS668_A0529 or MetaCyc_GJ9C_4516_MONOMER or MetaCyc_GJ9C_1274_MONOMER.
- 2,3-dihydroxy-3-methylbutanoate <=> H2O + 3-methyl-2-oxobutanoate in the intracellular. 2,3-Dihydroxy-3-methylbutanoate hydro-lyase (EC 4.2.1.9), encoded by BURPS668_1020 or MetaCyc_GJ9C_1019_MONOMER.
- 3-methyl-2-oxobutanoate + L-glutamate <=> L-valine zwitterion + 2-oxoglutarate in the intracellular. L-Valine:2-oxoglutarate aminotransferase (EC 2.6.1.42, 2.6.1.6), encoded by BURPS668_0830 or BURPS668_A2593 or BURPS668_2233 or MetaCyc_GJ9C_6512_MONOMER or MetaCyc_GJ9C_829_MONOMER.
- (6R)-5,10-methylenetetrahydrofolate + H2O + 3-methyl-2-oxobutanoate <=> (6S)-5,6,7,8-tetrahydrofolate + 2-dehydropantoate in the intracellular. 5,10-Methylenetetrahydrofolate:3-methyl-2-oxobutanoate hydroxymethyltransferase (EC 2.1.2.11), encoded by BURPS668_3274 or MetaCyc_GJ9C_3267_MONOMER.
- H(+) + 2 pyruvate <=> CO(2) + 2-acetyllactate in the intracellular. pyruvate:pyruvate acetaldehydetransferase (decarboxylating) (EC 2.2.1.6, 4.1.3.18), encoded by BURPS668_1274 or BURPS668_1275 or BURPS668_3933 or BURPS668_A0654 or BURPS668_A1313 or BURPS668_A2696 or MetaCyc_GJ9C_6614_MONOMER or MetaCyc_GJ9C_4637_MONOMER or MetaCyc_GJ9C_1272_MONOMER or MetaCyc_GJ9C_1273_MONOMER or MetaCyc_GJ9C_3925_MONOMER.
- H(+) + N-[(R)-4-phosphonatopantothenoyl]-L-cysteinate <=> CO(2) + D-pantetheine 4'-phosphate in the intracellular. N-[(R)-4'-Phosphopantothenoyl]-L-cysteine carboxy-lyase (EC 4.1.1.36), encoded by BURPS668_0965 or MetaCyc_GJ9C_964_MONOMER.
- H(+) + D-pantetheine 4'-phosphate + ADP <=> pantetheine + ATP in the intracellular. ATP:pantothenate 4'-phosphotransferase (EC 2.7.1.33, 2.7.1.34), encoded by BURPS668_0427.
- H(+) + ATP + D-pantetheine 4'-phosphate <=> diphosphate(3-) + 3'-dephospho-CoA(2-) in the intracellular. ATP:pantetheine-4'-phosphate adenylyltransferase (EC 2.7.7.3), encoded by BURPS668_0564 or MetaCyc_GJ9C_563_MONOMER.
- H(+) + CoA + ADP <=> ATP + 3'-dephospho-CoA(2-) in the intracellular. ATP:dephospho-CoA 3'-phosphotransferase (EC 2.7.1.24), encoded by BURPS668_3509 or MetaCyc_GJ9C_3502_MONOMER.
- H2O + 3'-dephospho-CoA(2-) <=> 2 H(+) + AMP + D-pantetheine 4'-phosphate in the intracellular. Dephospho-CoA nucleotidohydrolase (EC 3.6.1.9), encoded by BURPS668_0564.
- H2O + holo-[acyl-carrier protein] <=> apo-[acyl-carrier protein] + D-pantetheine 4'-phosphate in the intracellular. [Acyl-carrier-protein] 4'-pantetheine-phosphohydrolase (EC 3.1.4.14), no gene assigned.
- CoA + apo-[acyl-carrier protein] <=> adenosine 3',5'-bisphosphate + holo-[acyl-carrier protein] in the intracellular. CoA:apo-[acyl-carrier-protein] pantetheinephosphotransferase (EC 2.7.8.-, 2.7.8.7), encoded by BURPS668_2775 or BURPS668_2669 or BURPS668_A3182 or MetaCyc_GJ9C_7088_MONOMER or MetaCyc_GJ9C_2769_MONOMER.
- H(+) + diphosphate(3-) + AMP + N-[(R)-4-phosphonatopantothenoyl]-L-cysteinate <=> ATP + (R)-4'-phosphopantothenate + L-cysteine zwitterion in the intracellular. (R)-4'-Phosphopantothenate:L-cysteine ligase (EC 6.3.2.5), encoded by BURPS668_0965.
- (R)-4'-phosphopantothenate + L-cysteine zwitterion + CTP(3-) <=> H(+) + diphosphate(3-) + CMP + N-[(R)-4-phosphonatopantothenoyl]-L-cysteinate in the intracellular. (R)-4'-Phosphopantothenate:L-cysteine ligase (EC 6.3.2.5), encoded by BURPS668_0965 or MetaCyc_GJ9C_964_MONOMER.
- H(+) + N-[(R)-4-phosphonatopantothenoyl]-L-cysteinate + ADP <=> ATP + N-[(R)-pantothenoyl]-L-cysteinate in the intracellular. ATP:pantothenate 4'-phosphotransferase (EC 2.7.1.33), encoded by BURPS668_0427.
- H(+) + (R)-4'-phosphopantothenate + ADP <=> ATP + (R)-pantothenate in the intracellular. ATP:pantothenate 4'-phosphotransferase (EC 2.7.1.33), encoded by BURPS668_0427 or MetaCyc_GJ9C_426_MONOMER.

Subsystem: Pantothenate and CoA biosynthesis